One subsystem of Path2Models BMID000000141545, a genome-scale metabolic model of Bacteroides fragilis (strain 638R): 73 reactions and 75 genes.
The model assigns no subsystems; reactions are grouped by the KEGG pathway of their KEGG reaction, so a group may be only a fragment of its pathway. Arrows are two-way because the pipeline did not curate directions.

1. ATP:UMP phosphotransferase, EC 2.7.4.14, 2.7.4.22, 2.7.4.25, 2.7.4.4
   UDP + ADP <=> ATP + UMP(2-)  (intracellular)
   Genes: BF638R_0669 or BF638R_3561 or MetaCyc_GHND_646_MONOMER or MetaCyc_GHND_3451_MONOMER

2. UMP:diphosphate phospho-alpha-D-ribosyltransferase, EC 2.4.2.9
   uracil + 5-phosphoribosyl diphosphate <=> diphosphate(3-) + UMP(2-)  (intracellular)
   Genes: BF638R_4325 or MetaCyc_GHND_4205_MONOMER

3. Orotidine-5'-phosphate:diphosphate phospho-alpha-D-ribosyl-transferase, EC 2.4.2.10
   orotate + 5-phosphoribosyl diphosphate <=> diphosphate(3-) + orotidine 5'-phosphate(3-)  (intracellular)
   Genes: BF638R_0519 or MetaCyc_GHND_499_MONOMER

4. orotidine-5'-phosphate carboxy-lyase (UMP-forming), EC 4.1.1.23
   H(+) + orotidine 5'-phosphate(3-) <=> CO(2) + UMP(2-)  (intracellular)
   Genes: BF638R_0889 or MetaCyc_GHND_854_MONOMER

5. ATP:uridine 5'-phosphotransferase, EC 2.7.1.48
   H(+) + ADP + UMP(2-) <=> uridine + ATP  (intracellular)
   Genes: BF638R_3042 or BF638R_4233 or MetaCyc_GHND_2946_MONOMER or MetaCyc_GHND_4116_MONOMER

6. UTP:uridine 5'-phosphotransferase, EC 2.7.1.48
   2 H(+) + UDP + UMP(2-) <=> UTP (3-) + uridine  (intracellular)
   Genes: BF638R_3042 or BF638R_4233

7. GTP:uridine 5'-phosphotransferase, EC 2.7.1.48
   H(+) + uridine + GTP <=> H(+) + GDP(2-) + UMP(2-)  (intracellular)
   Genes: BF638R_3042 or BF638R_4233 or MetaCyc_GHND_2946_MONOMER or MetaCyc_GHND_4116_MONOMER

8. GTP:cytidine 5'-phosphotransferase, EC 2.7.1.-, 2.7.1.48
   H(+) + cytidine + GTP <=> H(+) + GDP(2-) + CMP  (intracellular)
   Genes: BF638R_3042 or BF638R_4233

9. ITP:uridine 5'-phosphotransferase, EC 2.7.1.48
   2 H(+) + UMP(2-) + IDP <=> uridine + ITP(3-)  (intracellular)
   Genes: BF638R_3042 or BF638R_4233

10. ITP:cytidine 5'-phosphotransferase, EC 2.7.1.48
   2 H(+) + CMP + IDP <=> cytidine + ITP(3-)  (intracellular)
   Genes: BF638R_3042 or BF638R_4233

11. ATP:cytidine 5'-phosphotransferase, EC 2.7.1.-, 2.7.1.48, 2.7.1.76
   H(+) + CMP + ADP <=> ATP + cytidine  (intracellular)
   Genes: BF638R_3042 or BF638R_4233

12. UTP:cytidine 5'-phosphotransferase, EC 2.7.1.48
   2 H(+) + UDP + CMP <=> UTP (3-) + cytidine  (intracellular)
   Genes: BF638R_3042 or BF638R_4233

13. dATP:cytidine 5'-phosphotransferase, EC 2.7.1.48
   H(+) + CMP + dADP <=> dATP + cytidine  (intracellular)
   Genes: BF638R_3042 or BF638R_4233

14. dGTP:cytidine 5'-phosphotransferase, EC 2.7.1.48
   2 H(+) + CMP + dGDP <=> cytidine + dGTP(3-)  (intracellular)
   Genes: BF638R_3042 or BF638R_4233

15. dTTP:cytidine 5'-phosphotransferase, EC 2.7.1.48
   2 H(+) + dTDP + CMP <=> cytidine + dTTP(3-)  (intracellular)
   Genes: BF638R_3042 or BF638R_4233

16. dCTP:cytidine 5'-phosphotransferase, EC 2.7.1.48
   2 H(+) + CMP + dCDP <=> cytidine + dCTP(3-)  (intracellular)
   Genes: BF638R_3042 or BF638R_4233

17. dUTP:cytidine 5'-phosphotransferase, EC 2.7.1.48
   2 H(+) + CMP + dUDP <=> cytidine + dUTP(3-)  (intracellular)
   Genes: BF638R_3042 or BF638R_4233

18. Cytidine-5'-monophosphate phosphohydrolase, EC 3.1.3.1, 3.1.3.2, 3.1.3.5
   H2O + CMP <=> cytidine + phosphate  (intracellular)
   Genes: BF638R_0561 or BF638R_0741

19. Cytidine aminohydrolase, EC 3.5.4.5
   H(+) + H2O + cytidine <=> NH4(+) + uridine  (intracellular)
   Genes: BF638R_1506 or MetaCyc_GHND_1443_MONOMER

20. UTP:ammonia ligase (ADP-forming), EC 6.3.4.2
   2 H(+) + CTP(3-) + ADP + phosphate <=> UTP (3-) + NH4(+) + ATP  (intracellular)
   Genes: BF638R_2618

21. dCMP aminohydrolase, EC 3.5.4.12, 3.5.4.14
   H(+) + H2O + dCMP(2-) <=> NH4(+) + dUMP  (intracellular)
   Genes: BF638R_0942 or MetaCyc_GHND_906_MONOMER

22. dUTP nucleotidohydrolase, EC 3.6.1.19, 3.6.1.23
   H2O + dUTP(3-) <=> H(+) + diphosphate(3-) + dUMP  (intracellular)
   Genes: BF638R_0329 or BF638R_1026 or BF638R_4534 or MetaCyc_GHND_315_MONOMER

23. ATP:deoxyuridine 5'-phosphotransferase, EC 2.7.1.21, 2.7.1.76
   H(+) + dUMP + ADP <=> ATP + 2'-deoxyuridine  (intracellular)
   Genes: BF638R_0630 or MetaCyc_GHND_607_MONOMER

24. Deoxycytidine aminohydrolase, EC 3.5.4.14, 3.5.4.5
   H(+) + H2O + 2'-deoxycytidine <=> NH4(+) + 2'-deoxyuridine  (intracellular)
   Genes: BF638R_1506

25. deoxyuridine:orthophosphate 2-deoxy-D-ribosyltransferase, EC 2.4.2.1, 2.4.2.2, 2.4.2.23, 2.4.2.4
   2'-deoxyuridine + phosphate <=> uracil + 2-deoxy-alpha-D-ribose 1-phosphate(2-)  (intracellular)
   Genes: BF638R_3308

26. thymidine:phosphate deoxy-alpha-D-ribosyltransferase, EC 2.4.2.2, 2.4.2.4
   thymidine + phosphate <=> thymine + 2-deoxy-alpha-D-ribose 1-phosphate(2-)  (intracellular)

27. Uridine:phosphate alpha-D-ribosyltransferase, EC 2.4.2.2, 2.4.2.3
   uridine + phosphate <=> uracil + alpha-D-ribose 1-phosphate(2-)  (intracellular)
   Genes: BF638R_1189 or MetaCyc_GHND_1136_MONOMER

28. Cytosine aminohydrolase, EC 3.5.4.1
   H(+) + H2O + cytosine <=> NH4(+) + uracil  (intracellular)
   Genes: MetaCyc_GHND_655_MONOMER

29. dCTP aminohydrolase, EC 3.5.4.13, 3.5.4.14
   H(+) + H2O + dCTP(3-) <=> NH4(+) + dUTP(3-)  (intracellular)

30. dUTP:uridine 5'-phosphotransferase, EC 2.7.1.48
   2 H(+) + dUDP + UMP(2-) <=> uridine + dUTP(3-)  (intracellular)
   Genes: BF638R_3042 or BF638R_4233

31. 2'-Deoxyuridine 5'-triphosphate:oxydized-thioredoxin 2'-oxidoreductase, EC 1.17.4.2
   thioredoxin disulfide + H2O + dUTP(3-) <=> UTP (3-) + thioredoxin  (intracellular)
   Genes: BF638R_3508

32. 2'-Deoxyuridine 5'-diphosphate:oxidized-thioredoxin 2'-oxidoreductase, EC 1.17.4.1
   thioredoxin + UDP <=> thioredoxin disulfide + H2O + dUDP  (intracellular)
   Genes: BF638R_2722 or BF638R_2723 or BF638R_3692

33. ATP:dUDP phosphotransferase, EC 2.7.4.6
   H(+) + ATP + dUDP <=> dUTP(3-) + ADP  (intracellular)
   Genes: BF638R_3808 or MetaCyc_GHND_3693_MONOMER

34. NADPH:oxidized-thioredoxin oxidoreductase, EC 1.6.4.5, 1.8.1.9
   H(+) + thioredoxin disulfide + NADPH <=> thioredoxin + NADP(+)  (intracellular)
   Genes: BF638R_1015 or MetaCyc_GHND_977_MONOMER

35. 2'-Deoxyuridine 5'-triphosphate:oxydized-thioredoxin 2'-oxidoreductase, EC 1.17.4.2
   thioredoxin + CTP(3-) <=> thioredoxin disulfide + H2O + dCTP(3-)  (intracellular)
   Genes: BF638R_3508

36. dCTP:uridine 5'-phosphotransferase, EC 2.7.1.48
   2 H(+) + dCDP + UMP(2-) <=> uridine + dCTP(3-)  (intracellular)
   Genes: BF638R_3042 or BF638R_4233

37. ATP:dCDP phosphotransferase, EC 2.7.4.6
   H(+) + ATP + dCDP <=> dCTP(3-) + ADP  (intracellular)
   Genes: BF638R_3808 or MetaCyc_GHND_3693_MONOMER

38. Deoxycytidine triphosphate:DNA deoxynucleotidyltransferase (DNA-directed), EC 2.7.7.7
   diphosphate(3-) + DNA <=> dCTP(3-) + DNA  (intracellular)
   Genes: BF638R_0091 or BF638R_0683 or BF638R_1188 or BF638R_2439 or BF638R_2864 or BF638R_2865 or BF638R_3097 or BF638R_3948

39. deoxythymidine triphosphate:DNA deoxynucleotidyltransferase (DNA-directed), EC 2.7.7.7
   diphosphate(3-) + DNA <=> dTTP(3-) + DNA  (intracellular)
   Genes: BF638R_0091 or BF638R_0683 or BF638R_1188 or BF638R_2439 or BF638R_2864 or BF638R_2865 or BF638R_3097 or BF638R_3948

40. dTTP:uridine 5'-phosphotransferase, EC 2.7.1.48
   2 H(+) + dTDP + UMP(2-) <=> uridine + dTTP(3-)  (intracellular)
   Genes: BF638R_3042 or BF638R_4233

41. ATP:dTDP phosphotransferase, EC 2.7.4.6
   H(+) + dTDP + ATP <=> dTTP(3-) + ADP  (intracellular)
   Genes: BF638R_3808

42. dATP:uridine 5'-phosphotransferase, EC 2.7.1.48
   H(+) + dADP + UMP(2-) <=> dATP + uridine  (intracellular)
   Genes: BF638R_3042 or BF638R_4233

43. dGTP:uridine 5'-phosphotransferase, EC 2.7.1.48
   2 H(+) + dGDP + UMP(2-) <=> uridine + dGTP(3-)  (intracellular)
   Genes: BF638R_3042 or BF638R_4233

44. Uridine 5'-monophosphate phosphohydrolase, EC 3.1.3.1, 3.1.3.2, 3.1.3.25, 3.1.3.31, 3.1.3.5, 3.1.4.16
   H2O + UMP(2-) <=> uridine + phosphate  (intracellular)
   Genes: BF638R_0561 or BF638R_0741

45. 2'-Deoxycytidine diphosphate:oxidized-thioredoxin 2'-oxidoreductase, EC 1.17.4.1
   thioredoxin + CDP <=> thioredoxin disulfide + H2O + dCDP  (intracellular)
   Genes: BF638R_2722 or BF638R_2723 or BF638R_3692 or MetaCyc_GHND_2638_MONOMER or MetaCyc_GHND_2639_MONOMER

46. ATP:dCMP phosphotransferase, EC 2.7.4.14, 2.7.4.25, 2.7.4.-
   dCDP + ADP <=> dCMP(2-) + ATP  (intracellular)
   Genes: BF638R_3561 or MetaCyc_GHND_3451_MONOMER

47. 2'-Deoxycytidine 5'-monophosphate phosphohydrolase, EC 3.1.3.-, 3.1.3.5
   H2O + dCMP(2-) <=> 2'-deoxycytidine + phosphate  (intracellular)
   Genes: BF638R_0561 or BF638R_0741

48. dCDP nucleotidohydrolase, EC 3.6.1.12, 3.6.1.15, 3.6.1.19, 3.6.1.6, 3.6.1.9
   H2O + dCDP <=> H(+) + dCMP(2-) + phosphate  (intracellular)
   Genes: BF638R_3561

49. UTP:RNA uridylyltransferase, EC 2.7.7.48, 2.7.7.52, 2.7.7.6
   diphosphate(3-) + A 3'-phosphopolynucleotide <=> UTP (3-) + A 3'-phosphopolynucleotide  (intracellular)
   Genes: BF638R_4014 or BF638R_4051 or BF638R_4052

50. polyribonucleotide:phosphate uridylyltransferase, EC 2.7.7.8
   UDP + A 3'-phosphopolynucleotide <=> A 3'-phosphopolynucleotide + phosphate  (intracellular)
   Genes: BF638R_4206

51. CTP:RNA cytidylyltransferase (DNA-directed), EC 2.7.7.48, 2.7.7.6
   A 3'-phosphopolynucleotide + CTP(3-) <=> diphosphate(3-) + A 3'-phosphopolynucleotide  (intracellular)
   Genes: BF638R_4014 or BF638R_4051 or BF638R_4052

52. polyribonucleotide:phosphate cytidylyltransferase, EC 2.7.7.8
   CDP + A 3'-phosphopolynucleotide <=> A 3'-phosphopolynucleotide + phosphate  (intracellular)
   Genes: BF638R_4206

53. Uridine triphosphate pyrophosphohydrolase, EC 3.1.3.31, 3.1.4.1, 3.6.1.19, 3.6.1.23, 3.6.1.8, 3.6.1.9
   H(+) + diphosphate(3-) + UMP(2-) <=> UTP (3-) + H2O  (intracellular)
   Genes: BF638R_1026 or BF638R_4534

54. ATP:UDP phosphotransferase, EC 2.7.4.6
   H(+) + UDP + ATP <=> UTP (3-) + ADP  (intracellular)
   Genes: BF638R_3808 or MetaCyc_GHND_3693_MONOMER

55. UTP:L-glutamine amido-ligase (ADP-forming), EC 6.3.4.2
   2 H(+) + CTP(3-) + ADP + L-glutamate + phosphate <=> UTP (3-) + H2O + ATP + L-glutamine zwitterion  (intracellular)
   Genes: BF638R_2618 or MetaCyc_GHND_2544_MONOMER

56. hydrogen-carbonate:L-glutamine amido-ligase (ADP-forming, carbamate-phosphorylating), EC 6.3.5.5
   H2O + 2 ATP + L-glutamine zwitterion + bicarbonate <=> 2 H(+) + carbamoyl phosphate(2-) + 2 ADP + L-glutamate + phosphate  (intracellular)
   Genes: BF638R_2649 or BF638R_2650 or BF638R_3883 or MetaCyc_GHND_2575_MONOMER or MetaCyc_GHND_2576_MONOMER or MetaCyc_GHND_3774_MONOMER

57. carbamoyl-phosphate:L-aspartate carbamoyltransferase, EC 2.1.3.2
   H(+) + N-carbamoyl-L-aspartate(2-) + phosphate <=> carbamoyl phosphate(2-) + L-aspartate(1-)  (intracellular)
   Genes: BF638R_2319 or BF638R_2320 or MetaCyc_GHND_2238_MONOMER or MetaCyc_GHND_2239_MONOMER

58. UTP phosphohydrolase, EC 3.1.3.31, 3.1.3.8, 3.6.1.15, 3.6.1.28, 3.6.1.3, 3.6.1.39, 3.6.1.5, 3.6.1.6, 3.6.1.9, 3.6.3.44, 3.6.4.1, 3.6.4.12, 3.6.4.13, 3.6.4.2, 3.6.4.8, 3.6.4.9
   H(+) + H(+) + UDP + phosphate <=> UTP (3-) + H2O  (intracellular)

59. 5,10-Methylenetetrahydrofolate:dUMP C-methyltransferase, EC 2.1.1.45
   (6R)-5,10-methylenetetrahydrofolate + dUMP <=> dTMP + dihydrofolate(2-)  (intracellular)
   Genes: BF638R_3548 or MetaCyc_GHND_3438_MONOMER

60. Thymidylate 5'-phosphohydrolase, EC 3.1.3.35, 3.1.3.5
   H2O + dTMP <=> thymidine + phosphate  (intracellular)
   Genes: BF638R_0561 or BF638R_0741

61. ATP:thymidine 5'-phosphotransferase, EC 2.7.1.21
   H(+) + dTMP + ADP <=> ATP + thymidine  (intracellular)
   Genes: BF638R_0630 or MetaCyc_GHND_607_MONOMER

62. ATP:dTMP phosphotransferase, EC 2.7.4.12, 2.7.4.9
   dTDP + ADP <=> dTMP + ATP  (intracellular)

63. UDP phosphohydrolase, EC 3.1.3.31, 3.6.1.15, 3.6.1.22, 3.6.1.42, 3.6.1.5, 3.6.1.6, 3.6.1.9, 3.6.4.9
   UDP + H2O <=> H(+) + UMP(2-) + phosphate  (intracellular)

64. (S)-dihydroorotate:fumarate oxidoreductase, EC 1.3.98.1
   orotate + succinate(2-) <=> (S)-dihydroorotate + fumarate(2-)  (intracellular)
   Genes: BF638R_2276 or BF638R_2442 or BF638R_2834 or MetaCyc_GHND_2195_MONOMER or MetaCyc_GHND_2362_MONOMER or MetaCyc_GHND_2750_MONOMER

65. (S)-dihydroorotate amidohydrolase, EC 3.5.2.3
   H2O + (S)-dihydroorotate <=> H(+) + N-carbamoyl-L-aspartate(2-)  (intracellular)
   Genes: BF638R_2972

66. (S)-dihydroorotate:quinone oxidoreductase, EC 1.3.5.2
   orotate + a quinol <=> a quinone + (S)-dihydroorotate  (intracellular)
   Genes: BF638R_2276 or BF638R_2442 or BF638R_2834

67. (S)-dihydroorotate:NAD+ oxidoreductase, EC 1.3.1.14, 1.3.3.2, 1.3.99.11
   H(+) + NADH(2-) + orotate <=> (S)-dihydroorotate + NAD(+)  (intracellular)
   Genes: BF638R_2276 or BF638R_2442 or BF638R_2834 or MetaCyc_GHND_2195_MONOMER or MetaCyc_GHND_2361_MONOMER or MetaCyc_GHND_2362_MONOMER or MetaCyc_GHND_2750_MONOMER

68. 2',3'-Cyclic UMP 3'-nucleotidohydrolase, EC 3.1.4.16
   H2O + 2',3'-cyclic UMP <=> H(+) + 3'-UMP  (intracellular)
   Genes: BF638R_1843

69. 2',3'-Cyclic CMP 3'-nucleotidohydrolase, EC 3.1.4.16
   H2O + 2',3'-cyclic CMP <=> H(+) + 3'-CMP  (intracellular)
   Genes: BF638R_1843

70. ATP:CDP phosphotransferase, EC 2.7.4.3, 2.7.4.6
   H(+) + CDP + ATP <=> CTP(3-) + ADP  (intracellular)
   Genes: BF638R_3808 or MetaCyc_GHND_3693_MONOMER

71. CTP phosphohydrolase, EC 3.1.3.2, 3.1.3.8, 3.1.4.16, 3.1.4.37, 3.6.1.15, 3.6.1.28, 3.6.1.3, 3.6.1.5, 3.6.1.6, 3.6.1.9, 3.6.3.44, 3.6.4.1, 3.6.4.12, 3.6.4.13, 3.6.4.2, 3.6.4.8, 3.6.4.9
   H2O + CTP(3-) <=> H(+) + CDP + phosphate  (intracellular)

72. ATP:CMP phosphotransferase, EC 2.7.4.14, 2.7.4.25, 2.7.4.3
   CDP + ADP <=> ATP + CMP  (intracellular)
   Genes: BF638R_3561 or MetaCyc_GHND_3451_MONOMER

73. CDP phosphohydrolase, EC 3.1.3.2, 3.1.3.31, 3.1.4.16, 3.1.4.37, 3.6.1.15, 3.6.1.5, 3.6.1.6, 3.6.1.9, 3.6.4.9
   H2O + CDP <=> H(+) + CMP + phosphate  (intracellular)

Subsystem: Pyrimidine metabolism